PR_BF_Cellulose (itsamit/BovineGut): Pyruvate metabolism
Organism: an organism or community that the file does not name
15 reactions and 22 genes.
The model file names no subsystems; reactions are grouped by the subsystem or pathway that their identifiers have in BiGG, VMH, KEGG or MetaCyc, so a group may be only a fragment of its pathway.

- Phosphate + Oxaloacetate + H+ <=> H2O + CO2 + Phosphoenolpyruvate in the c0bf. phosphate oxaloacetate carboxy lyase adding phosphatephosphoenolpyruvate forming (EC 4.1.1.31), encoded by fig|6666666.1032887.peg.1392.
- ATP + Phosphate + Pyruvate <=> PPi + AMP + Phosphoenolpyruvate + 2 H+ in the c0bf. ATP pyruvate phosphate phosphotransferase (EC 2.7.9.1), encoded by fig|6666666.1032887.peg.971.
- Oxaloacetate + H+ => CO2 + Pyruvate in the c0bf. oxaloacetate carboxy lyase pyruvate forming (EC 1.1.1.38, 1.1.1.40, 4.1.1.112), encoded by fig|6666666.1032887.peg.2330 or fig|6666666.1032887.peg.2331.
- H2O + ATP + Pyruvate => Phosphate + AMP + Phosphoenolpyruvate + 3 H+ in the c0bf. ATP:pyruvate,water phosphotransferase (EC 2.7.9.2), encoded by fig|6666666.1032887.peg.2158.
- 2 Cytochrome c3+ + L-Lactate <=> 2 Cytochrome c2+ + Pyruvate + 2 H+ in the c0bf. (S)-Lactate:ferricytochrome-c 2-oxidoreductase (EC 1.1.2.3), encoded by fig|6666666.1032887.peg.116.
- Acetyl-CoA + Formate <=> CoA + Pyruvate in the c0bf. Acetyl-CoA:formate C-acetyltransferase (EC 2.3.1.54), encoded by fig|6666666.1032887.peg.2820 or fig|6666666.1032887.peg.2819.
- PPi + Acetate <=> Phosphate + Acetylphosphate in the c0bf. diphosphate acetate phosphotransferase (EC 2.7.2.12), encoded by fig|6666666.1032887.peg.2997.
- L-Malate + NADP => NADPH + CO2 + Pyruvate in the c0bf. (S)-Malate:NADP+ oxidoreductase(oxaloacetate-decarboxylating) (EC 1.1.1.40), encoded by fig|6666666.1032887.peg.2369.
- L-Lactate <=> Formate + Acetaldehyde in the c0bf. S lactate acetaldehyde lyase formate forming (EC 4.1.2.36), encoded by fig|6666666.1032887.peg.3763.
- Oxaloacetate + H+ => CO2 + Pyruvate in the c0pr. oxaloacetate carboxy lyase pyruvate forming (EC 1.1.1.38, 1.1.1.40, 4.1.1.112), encoded by fig|6666666.670881.peg.1733.
- H2O + ATP + Pyruvate => Phosphate + AMP + Phosphoenolpyruvate + 3 H+ in the c0pr. ATP:pyruvate,water phosphotransferase (EC 2.7.9.2), encoded by fig|6666666.670881.peg.2180.
- ATP + Phosphate + Pyruvate <=> PPi + AMP + Phosphoenolpyruvate + 2 H+ in the c0pr. ATP pyruvate phosphate phosphotransferase (EC 2.7.9.1), encoded by fig|6666666.670881.peg.1590.
- Acetyl-CoA + Formate <=> CoA + Pyruvate in the c0pr. Acetyl-CoA:formate C-acetyltransferase (EC 2.3.1.54), encoded by fig|6666666.670881.peg.1312 or fig|6666666.670881.peg.1615 or fig|6666666.670881.peg.134 or fig|6666666.670881.peg.1313 or fig|6666666.670881.peg.1614.
- NADP + L-Malate => NADPH + CO2 + Pyruvate in the c0pr. (S)-Malate:NADP+ oxidoreductase(oxaloacetate-decarboxylating) (EC 1.1.1.40), encoded by fig|6666666.670881.peg.1281 or fig|6666666.670881.peg.1282.
- L-Lactate <=> Formate + Acetaldehyde in the c0pr. S lactate acetaldehyde lyase formate forming (EC 4.1.2.36), encoded by fig|6666666.670881.peg.2600.

Genes: fig|6666666.1032887.peg.2158, fig|6666666.1032887.peg.1392, fig|6666666.1032887.peg.2330, fig|6666666.1032887.peg.2331, fig|6666666.1032887.peg.116, fig|6666666.1032887.peg.971, fig|6666666.1032887.peg.2997, fig|6666666.1032887.peg.2369, fig|6666666.1032887.peg.3763, fig|6666666.1032887.peg.2820, fig|6666666.1032887.peg.2819, fig|6666666.670881.peg.2180, fig|6666666.670881.peg.1733, fig|6666666.670881.peg.1590, fig|6666666.670881.peg.1281, fig|6666666.670881.peg.1282, fig|6666666.670881.peg.2600, fig|6666666.670881.peg.1312, fig|6666666.670881.peg.1615, fig|6666666.670881.peg.134, fig|6666666.670881.peg.1313, fig|6666666.670881.peg.1614